One subsystem of AAA028G02Balanced (celawson87/reverseEcology), a genome-scale metabolic model of an organism or community that the file does not name: 6 reactions and 6 genes.

1. L-Histidinol-phosphate phosphohydrolase, EC 3.1.3.15
   H2O + L-histidinol-phosphate -> H+ + Phosphate + L-Histidinol  (cytoplasm)
   Genes: AAA028G02_AnnotatedGenome.CDS.2460

2. L-Histidinol:NAD+ oxidoreductase, EC 1.1.1.23
   NAD + L-Histidinol <-> H+ + NADH + L-Histidinal  (cytoplasm)
   Genes: AAA028G02_AnnotatedGenome.CDS.2293

3. L-Histidinal:NAD+ oxidoreductase, EC 1.1.1.23
   NAD + H2O + L-Histidinal -> 2 H+ + NADH + L-Histidine  (cytoplasm)
   Genes: AAA028G02_AnnotatedGenome.CDS.2293

4. D-erythro-1-(Imidazol-4-yl)glycerol 3-phosphate hydro-lyase, EC 4.2.1.19
   D-erythro-imidazol-glycerol-phosphate -> H2O + imidazole acetol-phosphate  (cytoplasm)
   Genes: AAA028G02_AnnotatedGenome.CDS.2295

5. 1-(5-Phospho-D-ribosyl)-ATP:pyrophosphate phosphoribosyl-transferase, EC 2.4.2.17
   PPi + Phosphoribosyl-ATP -> ATP + PRPP  (cytoplasm)
   Genes: AAA028G02_AnnotatedGenome.CDS.2154

6. Imidazole-glycerol-3-phosphate synthase, EC 2.4.2.-, 4.1.3.-, 4.3.2.10
   H+ + L-Glutamate + AICAR + D-erythro-imidazol-glycerol-phosphate -> L-Glutamine + phosphoribulosylformimino-AICAR-phosphate  (cytoplasm)
   Genes: AAA028G02_AnnotatedGenome.CDS.2299 and AAA028G02_AnnotatedGenome.CDS.2296

Subsystem: Histidine Biosynthesis